AGORA2 Clostridium sp AT4: Glycine, serine, alanine, and threonine metabolism
Organism: Clostridium sp AT4
16 reactions and 19 genes.

- L-aspartate + ATP → 4-Phospho-L-aspartate + ADP in the cytosol. aspartate kinase, irreversible, encoded by BN3656_RS10405 or BN3656_RS04460.
- L-Aspartate 4-semialdehyde + NADP+ + phosphate ⇌ 4-Phospho-L-aspartate + H+ + NADPH in the cytosol. aspartate-semialdehyde dehydrogenase (EC 1.2.1.11), encoded by BN3656_RS12450.
- Choline sulfate + H2O → Choline + H+ + sulfate in the cytosol. Choline sulfate sulfohydrolase (EC 3.1.6.6), encoded by BN3656_RS14500.
- Choline + NAD+ → betaine aldehyde + H+ + NADH in the cytosol. choline dehydrogenase (EC 1.1.1.-, 1.1.1.1), encoded by BN3656_RS09095 or BN3656_RS13560 or BN3656_RS01750 or BN3656_RS00650.
- Dihydrolipolprotein + NAD+ → H+ + Lipoylprotein + NADH in the cytosol. glycine-cleavage complex (EC 1.8.1.4), encoded by BN3656_RS06295.
- L-serine + 5,6,7,8-Tetrahydrofolate ⇌ Glycine + H2O + 5,10-Methylenetetrahydrofolate in the cytosol. Glycine Hydroxymethyltransferase, Reversible (EC 2.1.2.1), encoded by BN3656_RS04085.
- H+ + 3-hydroxypyruvate + NADH ⇌ D-glycerate + NAD+ in the cytosol. glycerate dehydrogenase (EC 1.1.1.29), encoded by BN3656_RS02265.
- H+ + 3-hydroxypyruvate + NADPH ⇌ D-glycerate + NADP+ in the cytosol. Glycerate dehydrogenase (NADP) (EC 1.1.1.79, 1.1.1.81), encoded by BN3656_RS02265.
- L-homoserine + NAD+ ⇌ L-Aspartate 4-semialdehyde + H+ + NADH in the cytosol. homoserine dehydrogenase (NADH) (EC 1.1.1.3), encoded by BN3656_RS15335.
- L-homoserine + NADP+ ⇌ L-Aspartate 4-semialdehyde + H+ + NADPH in the cytosol. homoserine dehydrogenase (NADPH) (EC 1.1.1.3), encoded by BN3656_RS15335.
- 3-Phospho-D-glycerate + NAD+ ⇌ 3-phosphonatooxypyruvate(3-) + H+ + NADH in the cytosol. 3-Phospho-D-glycerateNAD+ 2-oxidoreductase (EC 1.1.1.95), encoded by BN3656_RS14305 or BN3656_RS00925 or BN3656_RS04260.
- 3-phosphonatooxypyruvate(3-) + L-glutamate → 2-Oxoglutarate + O-Phospho-L-serine in the cytosol. Phosphoserine Transaminase (EC 2.6.1.52), encoded by BN3656_RS04265.
- L-Allo-threonine → Acetaldehyde + Glycine in the cytosol. L-allo-Threonine Aldolase, encoded by BN3656_RS10175.
- H2O + O-phosphonato-L-homoserine(2-) → phosphate + L-threonine in the cytosol. Threonine Synthase (EC 4.2.3.1), encoded by BN3656_RS16070.
- L-threonine → Acetaldehyde + Glycine in the cytosol. Threonine aldolase, encoded by BN3656_RS10175.
- L-threonine → 2-Oxobutanoate + Ammonium in the cytosol. L-Threonine Deaminase (EC 4.3.1.19), encoded by BN3656_RS12220.

Genes: BN3656_RS12450, BN3656_RS10405, BN3656_RS04460, BN3656_RS09095, BN3656_RS13560, BN3656_RS01750, BN3656_RS00650, BN3656_RS14500, BN3656_RS06295, BN3656_RS04085, BN3656_RS02265, BN3656_RS15335, BN3656_RS14305, BN3656_RS00925, BN3656_RS04260, BN3656_RS04265, BN3656_RS10175, BN3656_RS12220, BN3656_RS16070